Alanine, aspartate and glutamate metabolism in Pseudomonas fluorescens
Subsystem of Pseudomonas fluorescens PfO-1 (ModelSEED/ProjectNotebooks), a genome-scale metabolic model of Pseudomonas fluorescens. It holds 17 reactions and 20 genes.
The model file names no subsystems; reactions are grouped by the subsystem or pathway that their identifiers have in BiGG, VMH, KEGG or MetaCyc, so a group may be only a fragment of its pathway.

reaction | equation | compartment | EC | gene rule | PMID
rxn00503: L-1-Pyrroline-5-carboxylate:NAD+ oxidoreductase | NAD + 2 H2O + 1-Pyrroline-5-carboxylate <-> L-Glutamate + NADH + H+ | cytosol | 1.5.1.12 | peg_2116 | -
rxn00555: L-Glutamine:D-fructose-6-phosphate aminotransferase (hexose | D-fructose-6-phosphate + L-Glutamine <-> L-Glutamate + D-Glucosamine phosphate | cytosol | 2.6.1.16 | peg_4995 | -
rxn01204: 4-Aminobutanoate:2-oxoglutarate aminotransferase | 2-Oxoglutarate + GABA <-> L-Glutamate + 4-Oxobutanoate | cytosol | 2.6.1.19 | peg_382 | -
rxn00182: L-Glutamate:NAD+ oxidoreductase (deaminating) | NAD + L-Glutamate + H2O <-> 2-Oxoglutarate + NH3 + NADH + H+ | cytosol | 1.4.1.2, 1.4.1.3, 1.4.1.4 | peg_4091 | -
rxn00184: L-Glutamate:NADP+ oxidoreductase (deaminating) | L-Glutamate + H2O + NADP <-> NADPH + 2-Oxoglutarate + NH3 + H+ | cytosol | 1.4.1.3, 1.4.1.4 | peg_4960 | -
rxn00260: L-Aspartate:2-oxoglutarate aminotransferase | 2-Oxoglutarate + L-Aspartate <-> Oxaloacetate + L-Glutamate | cytosol | 2.6.1.1 | peg_1316 or peg_1814 | -
rxn00187: L-Glutamate:ammonia ligase (ADP-forming) | NH3 + L-Glutamate + ATP -> H+ + ADP + L-Glutamine + Phosphate | cytosol | 6.3.1.2 | peg_1940 | -
rxn00189: L-Glutamine amidohydrolase | H2O + L-Glutamine -> NH3 + L-Glutamate | cytosol | 3.5.1.2, 3.5.1.38, 6.3.5.4 | peg_3216 | -
rxn00085: L-Glutamate:NADP+ oxidoreductase (transaminating) | 2 L-Glutamate + NADP <-> NADPH + 2-Oxoglutarate + H+ + L-Glutamine | cytosol | 1.4.1.13 | peg_2078 and peg_2077 | -
rxn00416: L-aspartate:L-glutamine amido-ligase (AMP-forming) | L-Aspartate + H2O + L-Glutamine + ATP -> L-Asparagine + L-Glutamate + PPi + AMP | cytosol | 6.3.5.4 | peg_2567 | -
rxn00342: L-Asparagine amidohydrolase | L-Asparagine + H2O -> NH3 + L-Aspartate | cytosol | 3.5.1.1, 3.5.1.38 | peg_4577 or peg_2258 | -
rxn01434: L-Citrulline:L-aspartate ligase (AMP-forming) | L-Aspartate + ATP + Citrulline <-> L-Argininosuccinate + PPi + AMP | cytosol | 6.3.4.5 | peg_5500 | -
rxn00802: N-(L-Argininosuccinate) arginie-lyase | L-Argininosuccinate <-> L-Arginine + Fumarate | cytosol | 4.3.2.1 | peg_5641 | -
rxn00347: L-Aspartate ammonia-lyase | L-Aspartate <-> NH3 + Fumarate | cytosol | 3.5.1.38, 4.3.1.1 | peg_4575 | -
rxn00262: L-Aspartic acid:oxygen oxidoreductase (deaminating) | O2 + L-Aspartate + H2O -> Oxaloacetate + NH3 + H2O2 | cytosol | 1.4.3.16, 1.4.3.2 | peg_710 | -
rxn00508: Succinate-semialdehyde:NAD+ oxidoreductase | NAD + H2O + 4-Oxobutanoate <-> Succinate + NADH + 2 H+ | cytosol | 1.2.1.16, 1.2.1.24 | peg_2720 | -
rxn00509: Succinate-semialdehyde:NADP+ oxidoreductase | H2O + NADP + 4-Oxobutanoate <-> NADPH + Succinate + 2 H+ | cytosol | 1.2.1.16, 1.2.1.79 | peg_2720 or peg_381 | -

Genes: peg_4995, peg_2116, peg_2720, peg_381, peg_382, peg_4577, peg_2258, peg_5500, peg_4575, peg_4091, peg_4960, peg_1940, peg_3216, peg_5641, peg_2567, peg_1316, peg_1814, peg_710, peg_2078, peg_2077